One subsystem of Pseudomonas_E_iridis_S13_bc10_testmultiplegenomes (TheMEMOLab/SalmonMicrobialGenomeAtlas_SMGA), a genome-scale metabolic model of an organism or community that the file does not name: 4 reactions and 6 genes.
The model file names no subsystems; reactions are grouped by the subsystem or pathway that their identifiers have in BiGG, VMH, KEGG or MetaCyc, so a group may be only a fragment of its pathway.

1. GTP 7 8 8 9 dihydrolase, EC 3.5.4.16
   H2O + GTP => H+ + Formate + 2-Amino-4-hydroxy-6-(erythro-1,2,3-trihydroxypropyl)dihydropteridine triphosphate  (cytosol)
   Genes: Pseudomonas_E_iridis_S13_bc10__testmultiplegenomes.RAST.CDS.4584 or (Pseudomonas_E_iridis_S13_bc10__testmultiplegenomes.RAST.CDS.2722 or Pseudomonas_E_iridis_S13_bc10__testmultiplegenomes.RAST.CDS.1410 or Pseudomonas_E_iridis_S13_bc10__testmultiplegenomes.RAST.CDS.3563)

2. 1 4 dihydroxy 2 naphthoate octaprenyltransferase, EC 2.5.1.74
   1,4-Dihydroxy-2-naphthoate + All-trans-Octaprenyl diphosphate => Diphosphate + CO2 + 2-Demethylmenaquinol 8  (cytosol)
   Genes: unknown gene

3. 5 demethylubiquinone 8 methyltransferase, EC 2.1.1.64
   S-Adenosyl-L-methionine + 2-Octaprenyl-3-methyl-5-hydroxy-6-methoxy-1,4-benzoquinol <=> H+ + S-Adenosyl-L-homocysteine + Ubiquinol-8  (cytosol)
   Genes: Pseudomonas_E_iridis_S13_bc10__testmultiplegenomes.RAST.CDS.412

4. 2 OCTAPRENYL METHOXY BENZOQ METH RXNc, EC 2.1.1.201
   S-Adenosyl-L-methionine + 2-Octaprenyl-6-methoxy-1,4-benzoquinol <=> H+ + S-Adenosyl-L-homocysteine + 2-Octaprenyl-3-methyl-6-methoxy- 1,4-benzoquinol  (cytosol)
   Genes: Pseudomonas_E_iridis_S13_bc10__testmultiplegenomes.RAST.CDS.4091

Subsystem: superpathway of chorismate metabolism